Porphyrin and chlorophyll metabolism in Limosilactobacillus oris
Subsystem of Lactobacillus oris strain J-1 (Tjmoutinho/Lactobacillus), a genome-scale metabolic model of Limosilactobacillus oris. It holds 17 reactions and 3 genes.
The model file names no subsystems; reactions are grouped by the subsystem or pathway that their identifiers have in BiGG, VMH, KEGG or MetaCyc, so a group may be only a fragment of its pathway.

1. L-Glutamate:tRNA(Glu) ligase (AMP-forming), EC 6.1.1.17, 6.1.1.24
   ATP + L-Glutamate + tRNA-Glu => PPi + AMP + H+ + L-Glutamyl-tRNA-Glu  (cytosol)
   Genes: 1632_._6_._peg_._1641

2. precorrin-8X methylmutase, EC 5.4.1.2, 5.4.99.60
   2 H+ + Cobalt-precorrin 8 <=> Cobyrinate  (cytosol)
   Genes: 1632_._6_._peg_._1541

3. Precorrin 8X 11,12-methylmutase, EC 5.4.1.2, 5.4.99.61
   3 H+ + Precorrin 8 <=> Hydrogenobyrinate  (cytosol)
   Genes: 1632_._6_._peg_._1541

4. ATP:cobinamide Cobeta-adenosyltransferase, EC 2.5.1.17
   ATP + H+ + Cobinamide => Triphosphate + Adenosyl cobinamide  (cytosol)

5. Adenosyl cobinamide kinase, EC 2.7.1.156
   ATP + Adenosyl cobinamide <=> ADP + H+ + Adenosyl cobinamide phosphate  (cytosol)
   Genes: 1632_._6_._peg_._2252

6. rxn04413, EC 2.7.1.156
   GTP + Adenosyl cobinamide <=> GDP + H+ + Adenosyl cobinamide phosphate  (cytosol)
   Genes: 1632_._6_._peg_._2252

7. Adenosyl cobinamide phosphate guanyltransferase, EC 2.7.7.62
   GTP + Adenosyl cobinamide phosphate => PPi + H+ + Adenosylcobinamide-GDP  (cytosol)

8. Adenosylcobalamin 5'-phosphate synthase, EC 2.7.8.26
   alpha-Ribazole + Adenosylcobinamide-GDP => H+ + GMP + Calomide  (cytosol)

9. protoheme ferro-lyase (protoporphyrin-forming), EC 4.99.1.1
   Heme + 2 H+ => Protoporphyrin + Fe2+  (cytosol)

10. Protoporphyrinogen-IX:oxygen oxidoreductase, EC 1.3.3.4
   6 H2O + 2 Protoporphyrin => 3 O2 + 2 ProtoporphyrinogenIX  (cytosol)

11. Coproporphyrinogen:oxygen oxidoreductase(decarboxylating), EC 1.3.3.3
   2 H2O + 2 CO2 + ProtoporphyrinogenIX => O2 + 2 H+ + CoproporphyrinogenIII  (cytosol)

12. Uroporphyrinogen-III carboxy-lyase, EC 4.1.1.37
   4 CO2 + CoproporphyrinogenIII => 4 H+ + UroporphyrinogenIII  (cytosol)

13. S-Adenosyl-L-methionine:uroporphyrin-III C-methyltransferase, EC 2.1.1.107
   2 S-Adenosyl-L-methionine + UroporphyrinogenIII => 2 S-Adenosyl-homocysteine + H+ + Precorrin 2  (cytosol)

14. S-Adenosyl-L-methionine:uroporphyrin-III C-methyltransferase, EC 1.3.1.76
   NAD + Precorrin 2 => NADH + 2 H+ + Sirohydrochlorin  (cytosol)

15. S-Adenosyl-L-methionine:uroporphyrin-III C-methyltransferase, EC 4.99.1.4
   Sirohydrochlorin + Fe2+ => 2 H+ + Siroheme  (cytosol)

16. Nicotinate-nucleotide:dimethylbenzimidazole phospho-D-ribosyltransferase, EC 2.4.2.21
   Nicotinate ribonucleotide + Dimethylbenzimidazole => H+ + Niacin + alpha-Ribazole 5'-phosphate  (cytosol)

17. alpha-ribazole 5-phosphate phosphatase, EC 3.1.3.73
   H2O + alpha-Ribazole 5'-phosphate => Phosphate + alpha-Ribazole  (cytosol)